One subsystem of AGORA2 Streptococcus pneumoniae EU NP04, a genome-scale metabolic model of Streptococcus pneumoniae EU NP04, version 2.01: 156 reactions and 110 genes.

1. Demand for ATP, Cytosolic
   ATP + H2O → ADP + H+ + phosphate  (cytosol)

2. DNA replication
   → DNA replication  (cytosol)
   Genes: unknown gene and CN48_RS09575 and CN48_RS10795 and CN48_RS08760 and CN48_RS09370 and CN48_RS08140 and CN48_RS07545 and CN48_RS07805 and CN48_RS08835 and CN48_RS09020 and CN48_RS09500 and CN48_RS11560 and CN48_RS07335 and unknown gene and CN48_RS12390 and CN48_RS11685 and CN48_RS08990 and CN48_RS12395 and CN48_RS07950 and CN48_RS07730 and CN48_RS13920 and CN48_RS07740 and CN48_RS13925

3. Protein biosynthesis
   → Protein biosynthesis  (cytosol)
   Genes: CN48_RS13380 and CN48_RS05260 and CN48_RS04840 and CN48_RS09735 and CN48_RS04845 and CN48_RS09765 and CN48_RS05620 and CN48_RS04900 and CN48_RS11155 and CN48_RS11320 and CN48_RS04905 and CN48_RS04860 and CN48_RS08965 and CN48_RS10790 and CN48_RS04835 and CN48_RS14045 and CN48_RS04875 and CN48_RS04890 and CN48_RS11175 and CN48_RS05760 and CN48_RS04880 and CN48_RS04950 and CN48_RS09945 and CN48_RS05255 and CN48_RS05735 and CN48_RS03430 and CN48_RS08955 and CN48_RS04865 and CN48_RS13320 and CN48_RS13715 and CN48_RS04915 and unknown gene and CN48_RS10500 and CN48_RS04960 and CN48_RS04825 and CN48_RS04850 and CN48_RS05740 and CN48_RS11680 and CN48_RS10800 and CN48_RS05125 and CN48_RS07380 and CN48_RS09940 and CN48_RS04870 and CN48_RS06395 and CN48_RS13280 and CN48_RS04945 and CN48_RS05130 and CN48_RS04895 and CN48_RS05745 and CN48_RS04940 and CN48_RS04855 and CN48_RS04830 and CN48_RS04820 and CN48_RS06450 and CN48_RS10805 and CN48_RS04885 and CN48_RS10505 and CN48_RS06620 and CN48_RS13200 and (CN48_RS08310 or CN48_RS12670 or CN48_RS13385) and CN48_RS10220 and CN48_RS06315 and CN48_RS08250 and CN48_RS06385 and CN48_RS04920 and CN48_RS13770 and CN48_RS07105 and CN48_RS13055 and CN48_RS08245 and CN48_RS04260 and CN48_RS13100 and CN48_RS13845 and CN48_RS04910 and CN48_RS07645 and CN48_RS07450 and CN48_RS05055 and CN48_RS10085

4. RNA transcription
   → RNA transcription  (cytosol)
   Genes: unknown gene and CN48_RS09505 and CN48_RS10885 and CN48_RS07400 and CN48_RS09405 and CN48_RS04955 and unknown gene and CN48_RS06235 and CN48_RS08765 and CN48_RS03580 and CN48_RS12825 and CN48_RS03585 and CN48_RS09400

Boundary reactions, cytosol, leaves the system: 5-deoxyribose; 5-Methylthio-D-ribose; Hydroquinone; Sodium; L-homocysteine; Ubiquinol-8; teichuronic acid (GlcA + GalNac, 45 repeating unit).

Boundary reactions, cytosol, both ways: 4,5-dihydroxy-2,3-pentanedione; Produced biomass; Peptidoglycan polymer (n-1 subunits).

Boundary reactions, extracellular space, both ways: meso-2,6-Diaminoheptanedioate; 4-Aminobenzoate; 4-Amino-5-hydroxymethyl-2-methylpyrimidine; 7-Aminoclonazepam; Tyr-194 of apo-glycogenin protein (primer for glycogen synthesis); Acetate; Acetaldehyde; N-acetyl-D-glucosamine; N-acetylneuraminate; Adenine; Adenosylcobalamin; L-alanine; L-alanyl-L-aspartate; L-alanyl-L-glutamine; L-alanyl-L-glutamate; L-alanylglycine; L-alanyl-L-histidine; L-alanyl-L-leucine; L-alanyl-L-threonine; 7-Amino Nitrozepam; L-arabinose; Arbutin; L-arginine; L-asparagine; L-aspartate; Biotin; calcium(2+); Cadmium; cellobiose; L-cysteinylglycine; Chloramphenicol; Chloride; Carbon dioxide; Co2+; Cu2+; L-cysteine; Clonazepam; Gemcitabine; 2,2-Difluorodeoxyuridine; Ethanol; formaldehyde; Fe2+; Fe3+; Folate; Formate; D-Fructose; D-Galactose; galactitol; D-Glucosamine; D-glucose; D-glucuronate; L-glutamine; L-glutamate; Glycine; Glycyl-L-asparagine; Glycyl-L-aspartate; glycine betaine; Glycerol; Gly-Cys; Glycyl-L-glutamine; Glycyl-L-glutamate; glycogen, structure 2 (glycogenin-1,6-{7[1,4-Glc], 4[1,4-Glc]}); glycogen, structure 4 (glycogenin-1,6-{2[1,4-Glc], [1,4-Glc]}); glycogen, structure 5 (glycogenin-2[1,4-Glc]); Glycylleucine; Glycyl-L-methionine; Glycylphenylalanine; Glycylproline; Glycyl-L-tyrosine; proton; Water; Hydrogen sulfide; hyaluronan; hyaluronan degradation product 1; hyaluronan biosynthesis, precursor 1; Hg2+; L-histidine; L-isoleucine; Chicory inulin; potassium; Kestose (2 fru, 1 glc inulin-type fructo-oligosaccharide); Kestopentaose (4 fru, 1 glc inulin-type fructo-oligosaccharide); Kestotetraose (3 fru, 1 glc inulin-type fructo-oligosaccharide); L-lactate; Lactulose; Lactose; L-leucine; L-lysine; Maltose; Maltohexaose; maltotriose; D-Mannose; mannotriose (beta-1,4); D-Methionine; L-methionine; L-methionyl-L-alanine; L-methionine-R-sulfoxide; L-Methionine Sulfoxide; magnesium; Mn2+; D-Mannitol; Menaquinone 7; Sodium; Nicotinate; Nicotinamide; Nitrosochloramphenicol; Ammonium; NMN; Nitrate; Nitrazepam, Benzalin, Neozepam; O2; Ornithine; Lead; L-phenylalanine; Protoheme; hydrogenphosphate; (R)-Pantothenate; L-proline; Putrescine; Pyridoxine; Ubiquinone-8; Raffinose; Riboflavin; Salicin; D-glucitol; sulfate; Spermidine; Succinate; Sucrose; Thiamin; L-threonine; trimethylamine; Trimethylamine N-oxide; Trehalose; L-tryptophan; L-tyrosine; uracil; Urea; L-valine; Xanthine; aldehydo-D-xylose; Zinc.

Subsystem: Exchange/demand reaction